Path2Models BMID000000142491: Glycerolipid metabolism
Organism: Streptococcus pneumoniae SPNA45
11 reactions and 9 genes.
The model assigns no subsystems; reactions are grouped by the KEGG pathway of their KEGG reaction, so a group may be only a fragment of its pathway. Arrows are two-way because the pipeline did not curate directions.

1. ATP:(R)-glycerate 3-phosphotransferase (MNXR2756_i), EC 2.7.1.31
   H(+) + 3-phospho-D-glycerate + ADP <-> D-glycerate + ATP  (intracellular)
   Genes: SPNA45_01417

2. UDPglucose:1,2-diacylglycerol 3-D-glucosyltransferase (MNXR57071_i), EC 2.4.1.157
   H(+) + UDP + 3-D-Glucosyl-1,2-diacylglycerol <-> UDP-D-glucose(2-) + 1,2-diacyl-sn-glycerol  (intracellular)
   Genes: SPNA45_01371

3. ATP:1,2-diacylglycerol 3-phosphotransferase (MNXR1417_i), EC 2.7.1.107
   H(+) + a 1,2-diacylglycerol-3-phosphate + ADP <-> ATP + 1,2-diacyl-sn-glycerol  (intracellular)
   Genes: SPNA45_01266

4. 1,2-diacyl-sn-glycerol 3-phosphate phosphohydrolase (MNXR4097_i), EC 3.1.3.4, 3.1.3.81
   1,2-diacyl-sn-glycerol + phosphate <-> a 1,2-diacylglycerol-3-phosphate + H2O  (intracellular)
   Genes: SPNA45_01266

5. acyl-CoA:1-acyl-sn-glycerol-3-phosphate 2-O-acyltransferase (MNXR7806_i), EC 2.3.1.51
   a 1,2-diacylglycerol-3-phosphate + CoA <-> 1-acyl-sn-glycerol 3-phosphate + acyl-CoA  (intracellular)
   Genes: SPNA45_00611

6. acyl-CoA:sn-glycerol-3-phosphate 1-O-acyltransferase (MNXR6027_i), EC 2.3.1.15
   CoA + 1-acyl-sn-glycerol 3-phosphate <-> acyl-CoA + sn-glycerol 3-phosphate(2-)  (intracellular)
   Genes: SPNA45_01162 or SPNA45_01988

7. ATP:glycerol 3-phosphotransferase (MNXR2771_i), EC 2.7.1.30
   H(+) + sn-glycerol 3-phosphate(2-) + ADP <-> ATP + alditol  (intracellular)
   Genes: SPNA45_02033

8. glycerol:NAD+ 2-oxidoreductase (MNXR2755_i), EC 1.1.1.1, 1.1.1.14, 1.1.1.287, 1.1.1.6, 1.1.99.22
   H(+) + NADH(2-) + glycerone <-> NAD(+) + alditol  (intracellular)
   Genes: SPNA45_01779

9. glycerol:NADP+ 2-oxidoreductase (glycerone-forming) (MNXR6857_i), EC 1.1.1.-, 1.1.1.156
   H(+) + glycerone + NADPH <-> NADP(+) + alditol  (intracellular)
   Genes: SPNA45_01779

10. sn-glycerol-3-phosphate phosphohydrolase (MNXR2452_i), EC 3.1.3.21
   H2O + sn-glycerol 3-phosphate(2-) <-> alditol + phosphate  (intracellular)
   Genes: SPNA45_02033

11. Digalactosyl-diacylglycerol galactohydrolase (MNXR36039_i), EC 3.2.1.22
   3-[alpha-D-galactosyl-(1->6)-beta-D-galactosyl]-1,2-diacyl-sn-glycerol + H2O <-> D-galactopyranose + 1,2-diacyl-3-beta-D-galactosyl-sn-glycerol  (intracellular)
   Genes: SPNA45_00353

Genes: SPNA45_01417, SPNA45_01371, SPNA45_00611, SPNA45_01162, SPNA45_01988, SPNA45_02033, SPNA45_01779, SPNA45_00353, SPNA45_01266